Gut microbiome atlas model msp_0042: Histidine metabolism
Organism: Coprococcus eutactus 2 (metagenomic species pangenome msp_0042)
14 reactions.
The model file names no subsystems; reactions are grouped by the subsystem or pathway that their identifiers have in BiGG, VMH, KEGG or MetaCyc, so a group may be only a fragment of its pathway.

- ATP + PRPP -> PPi + Phosphoribosyl-ATP in the cytosol. 1-(5-Phospho-D-ribosyl)-ATP:pyrophosphate phosphoribosyl-transferase (EC 2.4.2.17), no gene assigned.
- H2O + Phosphoribosyl-ATP -> PPi + Phosphoribosyl-AMP in the cytosol. Phosphoribosyl-ATP pyrophosphohydrolase (EC 3.6.1.31), no gene assigned.
- H2O + Phosphoribosyl-AMP <-> phosphoribosylformiminoaicar-phosphate in the cytosol. 1-(5-phospho-D-ribosyl)-AMP 1,6-hydrolase (EC 3.5.4.19), no gene assigned.
- phosphoribosylformiminoaicar-phosphate <-> phosphoribulosylformimino-AICAR-phosphate in the cytosol. N-(5'-Phospho-D-ribosylformimino)-5-amino-1- (EC 5.3.1.16), no gene assigned.
- L-Glutamine + phosphoribulosylformimino-AICAR-phosphate -> L-Glutamate + H+ + D-erythro-imidazol-glycerol-phosphate + AICAR in the cytosol. Imidazole-glycerol-3-phosphate synthase (EC 2.4.2.-, 4.1.3.-, 4.3.2.10), no gene assigned.
- 2-Oxoglutarate + L-histidinol-phosphate <-> L-Glutamate + imidazole acetol-phosphate in the cytosol. 5-Amino-2-oxopentanoate:2-oxoglutarate aminotransferase (EC 2.6.1.9), no gene assigned.
- D-erythro-imidazol-glycerol-phosphate -> H2O + imidazole acetol-phosphate in the cytosol. D-erythro-1-(Imidazol-4-yl)glycerol 3-phosphate hydro-lyase (EC 4.2.1.19), no gene assigned.
- H2O + 4-Imidazolone-5-propanoate -> N-Formimino-L-glutamate in the cytosol. 4-imidazolone-5-propanoate amidohydrolase (EC 3.5.2.7), no gene assigned.
- H2O + L-histidinol-phosphate -> Phosphate + H+ + L-Histidinol in the cytosol. L-Histidinol-phosphate phosphohydrolase (EC 3.1.3.15), no gene assigned.
- H2O + NAD + Imidazole acetaldehyde -> NADH + 2 H+ + 4-Imidazoleacetate in the cytosol. Imidazole acetaldehyde:NAD+ oxidoreductase (EC 1.2.1.3), no gene assigned.
- ATP + beta-Alanine + L-Histidine -> PPi + AMP + Carnosine in the cytosol. L-Histidine:beta-alanine ligase (AMP-forming) (EC 6.3.2.11), no gene assigned.
- H2O + Carnosine <-> beta-Alanine + L-Histidine in the cytosol. Nalpha-(beta-alanyl)-L-histidine hydrolase (EC 3.4.13.3, 3.4.13.20), no gene assigned.
- ATP + beta-Alanine + 1-Methylhistidine -> PPi + AMP + Anserine in the cytosol. N(pai)-Methyl-L-histidine:beta-alanine ligase (AMP-forming) (EC 3.4.13.20, 6.3.2.11), no gene assigned.
- H2O + Anserine <-> beta-Alanine + 1-Methylhistidine in the cytosol. beta-Alanyl-N(pai)-methyl-L-histidine hydrolase (EC 3.4.13.5, 3.4.13.20), no gene assigned.